A KEGG organism pathway
Organism: Acetobacter pasteurianus IFO 3283-01-42C (Prokaryotes > Bacteria > Alphaproteobacteria > Acetobacter)
Genes are placed on KEGG's reference pathway by orthology. The organism may not use every step.

## Reaction sequence 1
1) Phosphatidylethanolamine => Phosphatidyl-N-methylethanolamine. S-Adenosyl-L-methionine + Phosphatidylethanolamine <=> S-Adenosyl-L-homocysteine + Phosphatidyl-N-methylethanolamine (R02056, EC 2.1.1.17). Catalysed by phosphatidylethanolamine/phosphatidyl-N-methylethanolamine N-methyltransferase: APA42C_16840.
2) Phosphatidyl-N-methylethanolamine => Phosphatidyl-N-dimethylethanolamine. S-Adenosyl-L-methionine + Phosphatidyl-N-methylethanolamine <=> S-Adenosyl-L-homocysteine + Phosphatidyl-N-dimethylethanolamine (R03424, EC 2.1.1.71). Catalysed by phosphatidylethanolamine/phosphatidyl-N-methylethanolamine N-methyltransferase: APA42C_16840.
3) Phosphatidyl-N-dimethylethanolamine => Phosphatidylcholine. S-Adenosyl-L-methionine + Phosphatidyl-N-dimethylethanolamine <=> S-Adenosyl-L-homocysteine + Phosphatidylcholine (R01320, EC 2.1.1.71). Catalysed by phosphatidylethanolamine/phosphatidyl-N-methylethanolamine N-methyltransferase: APA42C_16840.

## Reaction sequence 2
1) Phosphatidate => CDP-diacylglycerol. CTP + Phosphatidate <=> Diphosphate + CDP-diacylglycerol (R01799, EC 2.7.7.41). Catalysed by phosphatidate cytidylyltransferase: APA42C_06530.
2) CDP-diacylglycerol => Phosphatidylserine. CDP-diacylglycerol + L-Serine <=> CMP + Phosphatidylserine (R01800, EC 2.7.8.8). Catalysed by CDP-diacylglycerol---serine O-phosphatidyltransferase: APA42C_07820.
3) Phosphatidylserine => Phosphatidylethanolamine. Phosphatidylserine <=> Phosphatidylethanolamine + CO2 (R02055, EC 4.1.1.65). Catalysed by phosphatidylserine decarboxylase: APA42C_07830.

## Further reactions
Phosphatidylcholine => Choline phosphate + 1,2-Diacyl-sn-glycerol. Phosphatidylcholine + H2O <=> 1,2-Diacyl-sn-glycerol + Choline phosphate (R01312, EC 3.1.4.3). Catalysed by phospholipase C: APA42C_15180.
sn-Glycero-3-phosphocholine => sn-Glycerol 3-phosphate + Choline. sn-Glycero-3-phosphocholine + H2O <=> Choline + sn-Glycerol 3-phosphate (R01030, EC 3.1.4.46). Catalysed by glycerophosphoryl diester phosphodiesterase: APA42C_40680.
sn-Glycerol 3-phosphate <=> Glycerone phosphate. sn-Glycerol 3-phosphate + NAD+ <=> Glycerone phosphate + NADH + H+ (R00842, EC 1.1.1.94). Catalysed by glycerol-3-phosphate dehydrogenase (NAD(P)+): APA42C_04490.
1-Acyl-sn-glycerol 3-phosphate => Phosphatidate. Phosphatidate + CoA <=> 1-Acyl-sn-glycerol 3-phosphate + Acyl-CoA (R02241, EC 2.3.1.51). Catalysed by 1-acyl-sn-glycerol-3-phosphate acyltransferase: APA42C_07720.
sn-Glycerol 3-phosphate <=> Glycerone phosphate. sn-Glycerol 3-phosphate + NADP+ <=> Glycerone phosphate + NADPH + H+ (R00844, EC 1.1.1.94). Catalysed by glycerol-3-phosphate dehydrogenase (NAD(P)+): APA42C_04490.
sn-Glycerol 3-phosphate <=> Glycerone phosphate. sn-Glycerol 3-phosphate + FAD <=> Glycerone phosphate + FADH2 (R00848, EC 1.1.5.3). Catalysed by glycerol-3-phosphate dehydrogenase: APA42C_12570.
sn-Glycerol 3-phosphate => 1-Acyl-sn-glycerol 3-phosphate. Acyl phosphate + sn-Glycerol 3-phosphate <=> 1-Acyl-sn-glycerol 3-phosphate + Orthophosphate (R12241, EC 2.3.1.275). Catalysed by acyl phosphate:glycerol-3-phosphate acyltransferase: APA42C_07590.
Phosphatidylethanolamine => Ethanolamine phosphate + 1,2-Diacyl-sn-glycerol. Phosphatidylethanolamine + H2O <=> 1,2-Diacyl-sn-glycerol + Ethanolamine phosphate (R02052, EC 3.1.4.3). Catalysed by phospholipase C: APA42C_15180.
Ethanolamine <=> Acetaldehyde. Ethanolamine <=> Acetaldehyde + Ammonia (R00749, EC 4.3.1.7). Catalysed by ethanolamine ammonia-lyase large subunit: APA42C_01370; ethanolamine ammonia-lyase small subunit: APA42C_01380.
sn-Glycero-3-phosphoethanolamine => Ethanolamine + sn-Glycerol 3-phosphate. sn-Glycero-3-phosphoethanolamine + H2O <=> Ethanolamine + sn-Glycerol 3-phosphate (R01470, EC 3.1.4.46). Catalysed by glycerophosphoryl diester phosphodiesterase: APA42C_40680.
CDP-diacylglycerol => Phosphatidylglycerophosphate. CDP-diacylglycerol + sn-Glycerol 3-phosphate <=> CMP + Phosphatidylglycerophosphate (R01801, EC 2.7.8.5). Catalysed by CDP-diacylglycerol---glycerol-3-phosphate 3-phosphatidyltransferase: APA42C_10860.
Phosphatidylglycerophosphate => Phosphatidylglycerol. Phosphatidylglycerophosphate + H2O <=> Phosphatidylglycerol + Orthophosphate (R02029, EC 3.1.3.27). Catalysed by phosphatidylglycerophosphatase A: APA42C_12100.
Phosphatidylglycerol => 1,2-Diacyl-sn-glycerol + 1,2-Diacyl-sn-glycerol. Phosphatidylglycerol + H2O <=> 1,2-Diacyl-sn-glycerol + sn-Glycerol 3-phosphate (R02027, EC 3.1.4.3). Catalysed by phospholipase C: APA42C_15180.
Phosphatidylglycerol => Cardiolipin. 2 Phosphatidylglycerol <=> Cardiolipin + Glycerol (R07390, EC 2.7.8.-). Catalysed by cardiolipin synthase A/B: APA42C_11980.

This pathway is Glycerophospholipid metabolism - Acetobacter pasteurianus IFO 3283-01-42C.
KEGG pathway apw00564
Class: Metabolism > Lipid metabolism

## Modules complete in this genome
Phosphatidylcholine (PC) biosynthesis, PE => PC (M00091)
Phosphatidylethanolamine (PE) biosynthesis, PA => PS => PE (M00093)
